AGORA2 Sarcina nov ERR1022421: Heme synthesis
Organism: Sarcina nov ERR1022421
5 reactions and 7 genes.

1. Coproporphyrinogen Oxidase (O2 Required), EC 1.3.3.3
   Coproporphyrinogen III + 2 H+ + O2 → 2 CO2 + 2 H2O + Protoporphyrinogen IX  (cytosol)
   Genes: ERR1022421.contigs.RAST.CDS.2067 or ERR1022421.contigs.RAST.CDS.2225 or ERR1022421.contigs.RAST.CDS.6432

2. glutamate-1-semialdehyde aminotransferase, EC 5.4.3.8
   L-Glutamate 1-semialdehyde ⇌ 5-Amino-4-oxopentanoate  (cytosol)
   Genes: ERR1022421.contigs.RAST.CDS.6525

3. Porphobilinogen Synthase, EC 4.2.1.24
   2 5-Amino-4-oxopentanoate → 2 H2O + H+ + Porphobilinogen  (cytosol)
   Genes: ERR1022421.contigs.RAST.CDS.6526

4. Hydroxymethylbilane Synthase, EC 2.5.1.61, 4.3.1.8
   H2O + 4 Porphobilinogen → Hydroxymethylbilane + 4 Ammonium  (cytosol)
   Genes: ERR1022421.contigs.RAST.CDS.6528

5. Uroporphyrinogen-Iii Synthase, EC 4.2.1.75
   Hydroxymethylbilane → H2O + Uroporphyrinogen III  (cytosol)
   Genes: ERR1022421.contigs.RAST.CDS.6527

Genes: ERR1022421.contigs.RAST.CDS.2067, ERR1022421.contigs.RAST.CDS.2225, ERR1022421.contigs.RAST.CDS.6432, ERR1022421.contigs.RAST.CDS.6525, ERR1022421.contigs.RAST.CDS.6528, ERR1022421.contigs.RAST.CDS.6526, ERR1022421.contigs.RAST.CDS.6527